Arginine and proline metabolism in an organism or community that the file does not name
Subsystem of acMicro-1_SEED_model (celawson87/reverseEcology), a genome-scale metabolic model of an organism or community that the file does not name. It holds 7 reactions and 6 genes.
The model file names no subsystems; reactions are grouped by the subsystem or pathway that their identifiers have in BiGG, VMH, KEGG or MetaCyc, so a group may be only a fragment of its pathway.

1. L-Proline:NAD+ 5-oxidoreductase (rxn00929_c0), EC 1.5.1.2
   L-Proline + NAD <-> H+ + NADH + 1-Pyrroline-5-carboxylate  (cytosol_0)
   Genes: acMicro-1_CDS_1237

2. L-Proline:NADP+ 5-oxidoreductase (rxn00931_c0), EC 1.5.1.2
   NADP + L-Proline <-> H+ + 1-Pyrroline-5-carboxylate + NADPH  (cytosol_0)
   Genes: acMicro-1_CDS_1237

3. ATP:L-glutamate 5-phosphotransferase (rxn00179_c0), EC 2.7.2.11
   H+ + ATP + L-Glutamate <-> L-Glutamyl 5-phosphate + ADP  (cytosol_0)
   Genes: acMicro-1_CDS_1316

4. L-Glutamate-5-semialdehyde:NADP+ 5-oxidoreductase (phosphorylationg) (rxn02373_c0), EC 1.2.1.41
   L-Glutamyl 5-phosphate + NADPH -> L-Glutamate5-semialdehyde + NADP + Phosphate  (cytosol_0)
   Genes: acMicro-1_CDS_1317

5. L-glutamate 5-semialdehyde dehydratase (spontaneous) (rxn02374_c0)
   L-Glutamate5-semialdehyde -> H+ + H2O + 1-Pyrroline-5-carboxylate  (cytosol_0)
   Genes: unknown gene

6. 4-Aminobutyraldehyde:NAD+ oxidoreductase (rxn01459_c0), EC 1.2.1.3
   4-Aminobutanal + NADP + H2O -> 2 H+ + GABA + NADPH  (cytosol_0)
   Genes: acMicro-1_CDS_1065 or acMicro-1_CDS_1661

7. 4-aminobutanal:NAD+ 1-oxidoreductase (rxn01851_c0), EC 1.2.1.3
   4-Aminobutanal + H2O + NAD -> 2 H+ + NADH + GABA  (cytosol_0)
   Genes: acMicro-1_CDS_1412 or (acMicro-1_CDS_1065 or acMicro-1_CDS_1661)